One subsystem of mutant_purE (IdunBurgos/SteadierCom-Case-Studies), a genome-scale metabolic model of an organism or community that the file does not name: 23 reactions and 36 genes.
The model file names no subsystems; reactions are grouped by the subsystem or pathway that their identifiers have in BiGG, VMH, KEGG or MetaCyc, so a group may be only a fragment of its pathway.

reaction | equation | compartment | EC | gene rule | PMID
Enolase | D-Glycerate 2-phosphate ⇌ H2O + Phosphoenolpyruvate | cytosol | 4.2.1.11 | eno | -
Pyruvate kinase | ADP + H+ + Phosphoenolpyruvate → ATP + Pyruvate | cytosol | 2.7.1.40 | pykA or pykF | -
Phosphoenolpyruvate synthase | ATP + H2O + Pyruvate → AMP + 2 H+ + Phosphoenolpyruvate + Phosphate | cytosol | 2.7.9.2 | ppsA | -
Pyruvate dehydrogenase | Coenzyme A + Nicotinamide adenine dinucleotide + Pyruvate → Acetyl-CoA + CO2 + Nicotinamide adenine dinucleotide - reduced | cytosol | 1.8.1.4, 1.2.1.51, 1.2.4.1, 2.3.1.12 | aceF and lpd and aceE | -
Glucose-1-phosphatase | D-Glucose 1-phosphate + H2O → D-Glucose + Phosphate | periplasm | 3.1.3.10 | agp or phoA | -
Phosphoglycerate mutase | D-Glycerate 2-phosphate ⇌ 3-Phospho-D-glycerate | cytosol | 5.4.2.1, 5.4.2.11, 5.4.2.12 | gpmA or gpmM | -
Phosphoglycerate kinase | 3-Phospho-D-glycerate + ATP ⇌ 3-Phospho-D-glyceroyl phosphate + ADP | cytosol | 2.7.2.3 | pgk | -
Glyceraldehyde-3-phosphate dehydrogenase | Glyceraldehyde 3-phosphate + Nicotinamide adenine dinucleotide + Phosphate ⇌ 3-Phospho-D-glyceroyl phosphate + H+ + Nicotinamide adenine dinucleotide - reduced | cytosol | 1.2.1.12, 1.2.1.59 | gapA | -
Fructose-bisphosphatase | D-Fructose 1,6-bisphosphate + H2O → D-Fructose 6-phosphate + Phosphate | cytosol | 3.1.3.11 | fbp or glpX or yggF or yidA | -
Glucose-6-phosphate isomerase | D-Glucose 6-phosphate ⇌ D-Fructose 6-phosphate | cytosol | 5.3.1.9 | pgi | -
Fructose 6-phosphate aldolase | D-Fructose 6-phosphate ⇌ Dihydroxyacetone + Glyceraldehyde 3-phosphate | cytosol | 4.1.2 | fsaA or fsaB | -
Fructose-bisphosphate aldolase | D-Fructose 1,6-bisphosphate ⇌ Dihydroxyacetone phosphate + Glyceraldehyde 3-phosphate | cytosol | 4.1.2.13 | fbaA or fbaB | -
Triose-phosphate isomerase | Dihydroxyacetone phosphate ⇌ Glyceraldehyde 3-phosphate | cytosol | 5.3.1.1 | tpiA | -
Phosphofructokinase | ATP + D-Fructose 6-phosphate → ADP + D-Fructose 1,6-bisphosphate + H+ | cytosol | 2.7.1.11 | pfkA or pfkB | -
Glucose-1-phosphate adenylyltransferase | ATP + D-Glucose 1-phosphate + H+ → ADPglucose + Diphosphate | cytosol | 2.7.7.27 | glgC | -
Glycogen synthase (ADPGlc) | ADPglucose → ADP + Glycogen + H+ | cytosol | 2.4.1.21 | glgA | -
Glycogen phosphorylase | Glycogen + Phosphate → D-Glucose 1-phosphate | cytosol | - | glgP or malP | -
Glucose-1-phosphatase | D-Glucose 1-phosphate + H2O → D-Glucose + Phosphate | cytosol | 3.1.3.10 | yfbT or yihX or yidA | -
Hexokinase (D-glucose:ATP) | ATP + D-Glucose → ADP + D-Glucose 6-phosphate + H+ | cytosol | 2.7.1.1, 2.7.1.2 | glk | -
Glucose-6-phosphate phosphatase | D-Glucose 6-phosphate + H2O → D-Glucose + Phosphate | cytosol | 3.1.3.9, 3.1.3.58 | ybiV or yigL or yfbT | -
1,4-alpha-glucan branching enzyme (glycogen -> bglycogen) | Glycogen → Branching glycogen | cytosol | 2.4.1.18 | glgB | -
Glycogen phosphorylase | Branching glycogen + Phosphate → D-Glucose 1-phosphate | cytosol | 2.4.1.1 | malP or glgP | -
Glycogen debranching enzyme (bglycogen -> glycogen) | Branching glycogen → Glycogen | cytosol | 2.4.1.18 | glgX | -

Genes: fbp, glpX, yggF, yidA, glgC, pykA, pykF, yfbT, yihX, eno, fbaA, fbaB, ppsA, pgi, pgk, glgA, glgP, malP, fsaA, fsaB, gapA, glk, glgB, aceF, lpd, aceE, ybiV, yigL, agp, phoA, pfkA, pfkB, gpmA, gpmM, tpiA, glgX

Subsystem: Glycolysis / Gluconeogenesis